Drug metabolism in Escherichia coli DEC15E
Subsystem of AGORA2 Escherichia coli DEC15E, a genome-scale metabolic model of Escherichia coli DEC15E, version 2.01. It holds 183 reactions and 3 genes.

reaction | equation | compartment | EC | gene rule | PMID
1HIBUP_S_GLCAASE: 1-hydroxy S-ibuprofen beta-glucuronidase | 1-hydroxy S-ibuprofen-glucuronide + H2O => 1-hydroxy S-ibuprofen + D-glucuronate + H+ | cytosol | - | 868210.3.2067_56.peg | -
1HMDGLUC_GLCAASE: 1-OH-midazolam-glucuronide beta-glucuronidase | 1-OH-midazolam-glucuronide + H2O => 1-OH-midazolam + D-glucuronate | cytosol | - | 868210.3.2067_56.peg | -
2HATVACIDGLUC_GLCAASE: 2-hydroxy-atorvastatin-acyl-glucuronide beta-glucuronidase | 2-hydroxy-atorvastatin-acyl-glucuronide + H2O => 2-hydroxy-atorvastatin-acid / ortho-hydroxy-atorvastatin acid + D-glucuronate + H+ | cytosol | - | 868210.3.2067_56.peg | -
2HATVLACGLUC_GLCAASE: 2-hydroxy-atorvastatin-lactone-glucuronide beta-glucuronidase | 2-hydroxy-atorvastatin-lactone-glucuronide + H2O => 2-hydroxy-atorvastatin-lactone / ortho-hydroxy-atorvastatin lactone + D-glucuronate | cytosol | - | 868210.3.2067_56.peg | -
2HIBUP_S_GLCAASE: 2-hydroxy-S-ibuprofen beta-glucuronidase | 2-hydroxy S-ibuprofen-glucuronide + H2O => 2-hydroxy-S-ibuprofen + D-glucuronate + H+ | cytosol | - | 868210.3.2067_56.peg | -
2OH_CBZ_GLC_GLCAASE: 2-Hydroxy Carbamazepine Glucuronide beta-glucuronidase | 2-Hydroxy Carbamazepine Glucuronide + H2O => 2-Hydroxycarbamazepine + D-glucuronate | cytosol | - | 868210.3.2067_56.peg | -
2OH_MTZ_GLC_GLCAASE: 2-Hydroxymetronidazole Glucuronide beta-glucuronidase | 2-Hydroxymetronidazole Glucuronide + H2O => 2-Hydroxymetronidazole + D-glucuronate | cytosol | - | 868210.3.2067_56.peg | -
3HIBUP_S_GLCAASE: 3-hydroxy S-ibuprofen beta-glucuronidase | 3-hydroxy S-ibuprofen-glucuronide + H2O => 3-hydroxy S-ibuprofen + D-glucuronate + H+ | cytosol | - | 868210.3.2067_56.peg | -
3OH_CBZ_GLC_GLCAASE: 3-Hydroxy Carbamazepine Glucuronide beta-glucuronidase | 3-Hydroxy Carbamazepine Glucuronide + H2O => 3-Hydroxycarbamazepine + D-glucuronate | cytosol | - | 868210.3.2067_56.peg | -
3OH_DLOR_GLC_GLCAASE: 3-Hydroxydesloratadine Glucuronide beta-glucuronidase | 3-Hydroxydesloratadine Glucuronide + H2O => 3-Hydroxydesloratadine + D-glucuronate | cytosol | - | 868210.3.2067_56.peg | -
3OH_MDEA_GLC_GLCAASE: 3-Hydroxy N-Desethylamiodarone Glucuronide (3-Hydroxy_MDEA_Glc) (M15) beta-glucuronidase | 3-Hydroxy N-Desethylamiodarone Glucuronide (3-Hydroxy_MDEA_Glc) (M15) + H2O => 3-Hydroxy N-Desethylamiodarone (3-Hydroxy_MDEA) (M8) + D-glucuronate | cytosol | - | 868210.3.2067_56.peg | -
3OH_MXN_GLC_GLCAASE: 3-Hydroxymorphinan O-Glucuronide beta-glucuronidase | 3-Hydroxymorphinan O-Glucuronide + H2O => 3-Hydroxymorphinan + D-glucuronate | cytosol | - | 868210.3.2067_56.peg | -
4DH_TPNO_1GLC_GLCAASE: 4-Dehydroxytempol 1-O-Glucuronide beta-glucuronidase | 4-Dehydroxytempol 1-O-Glucuronide + H2O => 4-Dehydroxytempol + D-glucuronate + H+ | cytosol | - | 868210.3.2067_56.peg | -
4HMDGLUC_GLCAASE: 4-OH-midazolam-glucuronide beta-glucuronidase | 4-OH-midazolam-glucuronide + H2O => 4-OH-midazolam + D-glucuronate | cytosol | - | 868210.3.2067_56.peg | -
4OH_DCF_GLC_GLCAASE: 4-Hydroxydiclofenac Glucuronide beta-glucuronidase | 4-Hydroxydiclofenac Glucuronide + H2O => 4-Hydroxydiclofenac + D-glucuronate + H+ | cytosol | - | 868210.3.2067_56.peg | -
4OH_KP_GLC_GLCAASE: 4-Hydroxybenzyl Ketoprofen Glucuronide beta-glucuronidase | 4-Hydroxybenzyl Ketoprofen Glucuronide + H2O => 4-Hydroxybenzyl Ketoprofen + D-glucuronate + H+ | cytosol | - | 868210.3.2067_56.peg | -
4OH_LEVOLE_GLC_GLCAASE: 4-Hydroxy Levamisole Glucuronide beta-glucuronidase | 4-Hydroxy Levamisole Glucuronide + H2O => 4-Hydroxy Levamisole (M1) + D-glucuronate | cytosol | - | 868210.3.2067_56.peg | -
4OH_METH_GLC_GLCAASE: 4-Hydroxymethamphetamine Glucuronide beta-glucuronidase | 4-Hydroxymethamphetamine Glucuronide + H2O => 4-Hydroxymethamphetamine + D-glucuronate + H+ | cytosol | - | 868210.3.2067_56.peg | -
4OH_PROPL_GLC_GLCAASE: 4-Hydroxypropranolol Glucuronide beta-glucuronidase | 4-Hydroxypropranolol Glucuronide + H2O => 4-Hydroxypropanolol + D-glucuronate | cytosol | - | 868210.3.2067_56.peg | -
4OH_TRZ_GLC_GLCAASE: 4-Hydroxy Triazolam Glucuronide beta-glucuronidase | 4-Hydroxy Triazolam Glucuronide + H2O => 4-Hydroxytriazolam + D-glucuronate | cytosol | - | 868210.3.2067_56.peg | -
4OH_VCZ_GLC_GLCAASE: 4-Hydroxyvoriconazole Glucuronide beta-glucuronidase | 4-Hydroxyvoriconazole Glucuronide + H2O => 4-Hydroxyvoriconazole + D-glucuronate + H+ | cytosol | - | 868210.3.2067_56.peg | -
56DFURADH: Dihydrouracil Dehydrogenase (NADP) (5,6-dihydro-fluorouracil) | 5,6-Dihydro-5-fluorouracil + NADP+ <=> 5-Fluorouracil + H+ + NADPH | cytosol | - | 868210.3.2778_36.peg | -
5OHFVSGLU_GLCAASE: 5-hydroxy-fluvastatin-glucuronide beta-glucuronidase | 5-hydroxy-fluvastatin-glucuronide + H2O => 5-hydroxy-fluvastatin + D-glucuronate | cytosol | - | 868210.3.2067_56.peg | -
5OH_SULFP_GLC_GLCAASE: 5-Hydroxy-Sulfapyridine-O-Glucuronide beta-glucuronidase | 5-Hydroxy-Sulfapyridine-O-Glucuronide + H2O => 5-Hydroxy-Sulfapyridine + D-glucuronate + H+ | cytosol | - | 868210.3.2067_56.peg | -
6BHGLZGLC_GLCAASE: 6-beta-OH-gliclazide-glucuronide beta-glucuronidase | 6-beta-OH-gliclazide-glucuronide + H2O => 6-beta-OH-gliclazide + D-glucuronate | cytosol | - | 868210.3.2067_56.peg | -
6OHFVSGLU_GLCAASE: 6-hydroxy-fluvastatin-glucuronide beta-glucuronidase | 6-hydroxy-fluvastatin-glucuronide + H2O => 6-hydroxy-fluvastatin + D-glucuronate | cytosol | - | 868210.3.2067_56.peg | -
7BHGLZ_GLCAASE: 7-beta-OH-gliclazide beta-glucuronidase | 7-beta-OH-gliclazide-glucuronide + H2O => 7-beta-OH-gliclazide + D-glucuronate | cytosol | - | 868210.3.2067_56.peg | -
7OH_EFV_GLC_GLCAASE: 7-hydroxy-Efavirenz Glucuronide beta-glucuronidase | 7-hydroxy-Efavirenz Glucuronide + H2O => 7-hydroxy-Efavirenz + D-glucuronate + H+ | cytosol | - | 868210.3.2067_56.peg | -
814DIOH_EFV_GLC_GLCAASE: 8 14-Dihydroxyefavirenz Glucuronide beta-glucuronidase | 8,14-Dihydroxyefavirenz Glucuronide + H2O => 8,14-Dihydroxyefavirenz + D-glucuronate + H+ | cytosol | - | 868210.3.2067_56.peg | -
8OH_EFV_GLC_GLCAASE: 8-hydroxy-Efavirenz Glucuronide beta-glucuronidase | 8-hydroxy-Efavirenz Glucuronide + H2O => 8-hydroxy-Efavirenz + D-glucuronate + H+ | cytosol | - | 868210.3.2067_56.peg | -
ACMPGLU_GLCAASE: Acetaminophen glucuronide beta-glucuronidase | Acetaminophen glucuronide + H2O => acetaminophen/ paracetamol + D-glucuronate | cytosol | - | 868210.3.2067_56.peg | -
ACMP_GLC_GLCAASE: Acetaminophen Glucuronide beta-glucuronidase | Acetaminophen Glucuronide + H2O => acetaminophen/ paracetamol + D-glucuronate | cytosol | - | 868210.3.2067_56.peg | -
AC_AMN_B_GLY_GLC_GLCAASE: Acetyl 4-Aminobenzoylglycine Glucuronide beta-glucuronidase | Acetyl 4-Aminobenzoylglycine Glucuronide + H2O => Acetyl 4-Aminobenzoylglycine + D-glucuronate | cytosol | - | 868210.3.2067_56.peg | -
ALKP_R788epp: Glycerone Phosphate Phosphohydrolase (Fostamatinib), periplasmatic | O2 [periplasm] + R788 (Fostamatinib) [periplasm] => CO2 [periplasm] + H+ [cytosol] + phosphate [cytosol] + R406 [periplasm] | several | - | - | -
ALPZ_4OH_GLC_GLCAASE: 4-Hydroxyalprazolam Glucuronide beta-glucuronidase | 4-Hydroxyalprazolam Glucuronide + H2O => 4-Hydroxyalprazolam + D-glucuronate | cytosol | - | 868210.3.2067_56.peg | -
ALPZ_AOH_GLC_GLCAASE: Alpha-Hydroxyalprazolam Glucuronide beta-glucuronidase | Alpha-Hydroxyalprazolam Glucuronide + H2O => Alpha-Hydroxyalprazolam + D-glucuronate | cytosol | - | 868210.3.2067_56.peg | -
AM14_GLC_GLCAASE: Desmethylalfentanil Glucuronide (AM14 Glucuronide) beta-glucuronidase | Desmethylalfentanil Glucuronide (AM14 Glucuronide) + H2O => Desmethylalfentanil (AM14) + D-glucuronate + H+ | cytosol | - | 868210.3.2067_56.peg | -
AM1CGLC_GLCAASE: AM1c-glucuronide (cyclosporine) beta-glucuronidase | AM1c-glucuronide (cyclosporine) + H2O => AM1c (cyclosporine) + D-glucuronate | cytosol | - | 868210.3.2067_56.peg | -
AM5_GLC_GLCAASE: N-(4-Hydroxyphenyl)Propanamide Glucuronide (AM5 Glucuronide) beta-glucuronidase | N-(4-Hydroxyphenyl)Propanamide Glucuronide (AM5 Glucuronide) + H2O => N-(4-Hydroxyphenyl)Propanamide (AM5) + D-glucuronate + H+ | cytosol | - | 868210.3.2067_56.peg | -
AM6_GLC_GLCAASE: Desmethylnoralfentanil Glucuronide (AM6 Glucuronide) beta-glucuronidase | Desmethylnoralfentanil Glucuronide (AM6 Glucuronide) + H2O => Desmethylnoralfentanil (AM6) + D-glucuronate + H+ | cytosol | - | 868210.3.2067_56.peg | -
AMIO_C_GLC_GLCAASE: Carboxylamiodarone Glucuronide (M19) beta-glucuronidase | Carboxylamiodarone Glucuronide (M19) + H2O => Carboxylamiodarone (M12) + D-glucuronate + H+ | cytosol | - | 868210.3.2067_56.peg | -
AMIO_GLC_GLCAASE: Amiodarone Glucuronide (M16) beta-glucuronidase | Amiodarone Glucuronide (M16) + H2O => Amiodarone + D-glucuronate + H+ | cytosol | - | 868210.3.2067_56.peg | -
AMNTD_M6_GLC_GLCAASE: Amantadine M6 Glucuronide beta-glucuronidase | Amantadine M6 Glucuronide + H2O => Oxidation Product Of M3 M6 + D-glucuronate | cytosol | - | 868210.3.2067_56.peg | -
AMN_B_GLY_GLC_GLCAASE: 4-Aminobenzoylglycine Glucuronide beta-glucuronidase | 4-Aminobenzoylglycine Glucuronide + H2O => 4-Aminobenzoylglycine + D-glucuronate | cytosol | - | 868210.3.2067_56.peg | -
ATVACYLGLUC_GLCAASE: atorvastatin-acyl-glucuronide / G2 beta-glucuronidase | atorvastatin-acyl-glucuronide / G2 => atorvastatin-lactone + D-glucuronate | cytosol | - | 868210.3.2067_56.peg | -
ATVETHGLUC_GLCAASE: atorvastatin-ether-glucuronide -G1 beta-glucuronidase | atorvastatin-ether-glucuronide -G1 + 2 H2O => atorvastatin-acid + 2 D-glucuronate | cytosol | - | 868210.3.2067_56.peg | -
ATVLACGLUC_GLCAASE: atorvastatin-lactone-ether-glucuronide / G3 beta-glucuronidase | atorvastatin-lactone-ether-glucuronide / G3 + H2O => atorvastatin-lactone + D-glucuronate | cytosol | - | 868210.3.2067_56.peg | -
BHPM_GLC_GLCAASE: Bis-(P-Hydroxy-Phenyl)-Pyridyl-2-Methane Glucuronide beta-glucuronidase | Bis-(P-Hydroxy-Phenyl)-Pyridyl-2-Methane Glucuronide + H2O => (Bis-(P-Hydroxyphenyl)-Pyridyl-2-Methane + D-glucuronate + H+ | cytosol | - | 868210.3.2067_56.peg | -
BILR_M10_GLCAASE: BILR M10 beta-glucuronidase | BILR M10 + H2O => BILR 355 + D-glucuronate + H+ | cytosol | - | 868210.3.2067_56.peg | -
BILR_M12_GLCAASE: BILR M12 beta-glucuronidase | BILR M12 + H2O => BILR M7 + D-glucuronate + H+ | cytosol | - | 868210.3.2067_56.peg | -
BILR_M15_GLCAASE: BILR M15 beta-glucuronidase | BILR M15 + H2O => BILR M14 + D-glucuronate + H+ | cytosol | - | 868210.3.2067_56.peg | -
BILR_M16_GLCAASE: BILR M16 beta-glucuronidase | BILR M16 + H2O => BILR 355 + D-glucuronate + H+ | cytosol | - | 868210.3.2067_56.peg | -
BSN_GLC_GLCAASE: Bosentan Glucuronide beta-glucuronidase | Bosentan Glucuronide + H2O => Bosentan + D-glucuronate + H+ | cytosol | - | 868210.3.2067_56.peg | -
BZ_GLC_GLCAASE: Benzoic Acid Glucuronide beta-glucuronidase | Benzoic Acid Glucuronide + H2O => benzoate + D-glucuronate + H+ | cytosol | - | 868210.3.2067_56.peg | -
CAP_NRepp: Chloramphenicol Microbiota nitroreduction, periplasmatic | Chloramphenicol [periplasm] + H+ [cytosol] + NADPH [cytosol] <=> H2O [cytosol] + NADP+ [cytosol] + Nitrosochloramphenicol [periplasm] | several | - | - | -
CARIBUP_S_GLCAASE: S-carboxy ibuprofen beta-glucuronidase | S-carboxy ibuprofen glucuronide + H2O => S-carboxy ibuprofen + D-glucuronate + H+ | cytosol | - | 868210.3.2067_56.peg | -
CBZ_GLC_GLCAASE: Carbamazepine Glucuronide beta-glucuronidase | Carbamazepine Glucuronide + H2O => Carbamazepine + D-glucuronate | cytosol | - | 868210.3.2067_56.peg | -
CCOuqpp: Cytochrome Cbb3 oxidase (Ubiquinol), periplasmatic | 4 H+ [cytosol] + 0.5 O2 [cytosol] + Ubiquinol-8 [cytosol] => H2O [cytosol] + 4 H+ [periplasm] + Ubiquinone-8 [cytosol] | several | - | - | -
CD6168_GLC_GLCAASE: CD6168 Glucuronide beta-glucuronidase | CD6168 Glucuronide + H2O => CD6168 + D-glucuronate + 2 H+ | cytosol | - | 868210.3.2067_56.peg | -
CHLPHNCL_GLC_GLCAASE: Chloramphenicol 3-Glucuronide beta-glucuronidase | Chloramphenicol 3-Glucuronide + H2O => Chloramphenicol + D-glucuronate | cytosol | - | 868210.3.2067_56.peg | -
CLCXB_C_GLC_GLCAASE: Carboxycelecoxib Glucuronide beta-glucuronidase | Carboxycelecoxib Glucuronide + H2O => Carboxycelecoxib + D-glucuronate + H+ | cytosol | - | 868210.3.2067_56.peg | -
CLCXB_GLC_GLCAASE: Celecoxib Glucuronide beta-glucuronidase | Celecoxib Glucuronide + H2O => Celecoxib + D-glucuronate | cytosol | - | 868210.3.2067_56.peg | -
CLOBI_GLC_GLCAASE: Clopidogrel Acyl-Beta-D-Glucuronide beta-glucuronidase | Clopidogrel Acyl-Beta-D-Glucuronide + H2O => Clopidogrel Carboxylic Acid + D-glucuronate | cytosol | - | 868210.3.2067_56.peg | -
CVM1GLUC_GLCAASE: cerivastatin-M1-glucuronide beta-glucuronidase | cerivastatin-M1-glucuronide + H2O => cerivastatin-M1 + D-glucuronate | cytosol | - | 868210.3.2067_56.peg | -
CVM23GLUC_GLCAASE: cerivastatin-M23-glucuronide beta-glucuronidase | cerivastatin-M23-glucuronide + H2O => cerivastatin-M23 + D-glucuronate | cytosol | - | 868210.3.2067_56.peg | -
CZP_NRepp: Clonazepam Microbiota nitroreduction, periplasmatic | Clonazepam [periplasm] + 3 H+ [cytosol] + 3 NADPH [cytosol] <=> 7-Aminoclonazepam [periplasm] + 2 H2O [cytosol] + 3 NADP+ [cytosol] | several | - | - | -
DAA_GLC_GLCAASE: Deaminated Amiodarone Glucuronide (M14) beta-glucuronidase | Deaminated Amiodarone Glucuronide (M14) + H2O => Deaminated Amiodarone (M5) + D-glucuronate | cytosol | - | 868210.3.2067_56.peg | -
DCF_GLC_GLCAASE: Diclofenac Acyl Glucuronide beta-glucuronidase | Diclofenac Acyl Glucuronide + H2O => Diclofenac + D-glucuronate + H+ | cytosol | - | 868210.3.2067_56.peg | -
DDEA_GLC_GLCAASE: Di-N-Desethylamiodarone Glucuronide Conjugate (DDEA_Glc) beta-glucuronidase | Di-N-Desethylamiodarone Glucuronide Conjugate (DDEA_Glc) + H2O => Di-N-Desethylamiodarone (DDEA) + D-glucuronate | cytosol | - | 868210.3.2067_56.peg | -
DES_ASTZL_GLC_GLCAASE: Desmethylastemozole Glucuronide beta-glucuronidase | Desmethylastemozole Glucuronide + H2O => Desmethylastemizole + D-glucuronate | cytosol | - | 868210.3.2067_56.peg | -
DIGOXIN_GLC_GLCAASE: Digoxin 16-Glucuronide beta-glucuronidase | Digoxin 16-Glucuronide + H2O => Digoxin + D-glucuronate + H+ | cytosol | - | 868210.3.2067_56.peg | -
DLB_GLC_GLCAASE: Deleobuvir Glucuronide beta-glucuronidase | Deleobuvir Glucuronide + H2O => Deleobuvir + D-glucuronate + 2 H+ | cytosol | - | 868210.3.2067_56.peg | -
DNPZ_M11_GLCAASE: Donepezil Metabolite M11 beta-glucuronidase | Donepezil Metabolite M11 + H2O => 6-O-Desmethyldonepezil + D-glucuronate | cytosol | - | 868210.3.2067_56.peg | -
DNPZ_M12_GLCAASE: Donepezil Metabolite M12 beta-glucuronidase | Donepezil Metabolite M12 + H2O => 5-O-Desmethyl Donepezil + D-glucuronate | cytosol | - | 868210.3.2067_56.peg | -
DNPZ_M13_GLCAASE: Donepezil Metabolite M13 beta-glucuronidase | Donepezil Metabolite M13 + H2O => Donepezil Metabolite M9 + D-glucuronate | cytosol | - | 868210.3.2067_56.peg | -
DNPZ_M14_GLCAASE: Donepezil Metabolite M14 beta-glucuronidase | Donepezil Metabolite M14 + H2O => Donepezil Metabolite M9 + D-glucuronate | cytosol | - | 868210.3.2067_56.peg | -
DOH_ETR_GLC_GLCAASE: Etravarine Dihydroxylated Glucuronide beta-glucuronidase | Etravarine Dihydroxylated Glucuronide + H2O => Etravarine Dihydroxylated (M4, M5, M6) + D-glucuronate + H+ | cytosol | - | 868210.3.2067_56.peg | -
DOH_VCZ_GLC_GLCAASE: Dihydroxyvoriconazole Glucuronide beta-glucuronidase | Dihydroxyvoriconazole Glucuronide + H2O => Dihydroxyvoriconazole + D-glucuronate + H+ | cytosol | - | 868210.3.2067_56.peg | -
DXO_GLC_GLCAASE: Dextrorphan O-Glucuronide beta-glucuronidase | Dextrorphan O-Glucuronide + H2O => Dextrorphan + D-glucuronate + H+ | cytosol | - | 868210.3.2067_56.peg | -
EFV_GLC_GLCAASE: Efavirenz Glucuronide beta-glucuronidase | Efavirenz Glucuronide + H2O => Efavirenz + D-glucuronate + H+ | cytosol | - | 868210.3.2067_56.peg | -
ELTR_GLC_GLCAASE: Eltrombopag Glucuronide (M2) beta-glucuronidase | Eltrombopag Glucuronide (M2) + H2O => Eltrombopag + D-glucuronate + H+ | cytosol | - | 868210.3.2067_56.peg | -
ELTR_M4_GLCAASE: Eltrombopag M4 (Glucuronide Conjugate) beta-glucuronidase | Eltrombopag M4 (Glucuronide Conjugate) + H2O => D-glucuronate + H+ + Sb_Y (Intermediate Of M4) | cytosol | - | 868210.3.2067_56.peg | -
ESTRADIOLGLC_GLCAASE: Estradiol-17-glucuronide beta-glucuronidase | 17beta-estradiol 3-glucosiduronic acid + H2O => Estradiol c + D-glucuronate + H+ | cytosol | - | 868210.3.2067_56.peg | -
ESTRIOLGLC_GLCAASE: Estriol-16-glucuronide beta-glucuronidase | 16-Glucuronide-estriol + H2O => Estriol c + D-glucuronate + H+ | cytosol | - | 868210.3.2067_56.peg | -
ESTRONEGLC_GLCAASE: Estrone-3-glucuronide beta-glucuronidase | estrone 3-glucosiduronic acid + H2O => Estrone cytosol + D-glucuronate + H+ | cytosol | - | 868210.3.2067_56.peg | -
EZTMB_GLC_GLCAASE: Ezetimibe Glucuronide beta-glucuronidase | Ezetimibe Glucuronide + H2O => Ezetimibe + D-glucuronate | cytosol | - | 868210.3.2067_56.peg | -
FCSND: Cytosine Deaminase (5-Fluorocytosine) | 5-Fluorocytosine + H2O + H+ => 5-Fluorouracil + Ammonium | cytosol | - | 868210.3.418.peg | -
FCSNDepp: Cytosine Deaminase (5-Fluorocytosine), periplasmatic | 5-Fluorocytosine + H2O + H+ => 5-Fluorouracil + Ammonium | periplasm | - | - | -
FVSGLUC_GLCAASE: fluvstatin-glucuronide beta-glucuronidase | fluvstatin-glucuronide + H2O => fluvastatin + D-glucuronate | cytosol | - | 868210.3.2067_56.peg | -
FVSTETGLU_GLCAASE: des-isopropyl-dihydro-fluvastatin-tetranor-glucuronide beta-glucuronidase | des-isopropyl-dihydro-fluvastatin-tetranor-glucuronide + H2O => des-isopropyl-dihydro-fluvastatin-tetranor + D-glucuronate | cytosol | - | 868210.3.2067_56.peg | -
GLTMN_GLC_GLCAASE: Galantamine Glucuronide beta-glucuronidase | Galantamine Glucuronide + H2O => D-glucuronate + Galantamine | cytosol | - | 868210.3.2067_56.peg | -
GMFL_GLC_GLCAASE: Gemfibrozil 1-O-Beta-Glucuronide beta-glucuronidase | Gemfibrozil 1-O-Beta-Glucuronide + H2O => D-glucuronate + Gemfibrozil + H+ | cytosol | - | 868210.3.2067_56.peg | -
GMFL_MIII_GLC_GLCAASE: M3 Glucuronide beta-glucuronidase | M3 Glucuronide + H2O => D-glucuronate + Gemfibrozil M3 (Benzoic Acid Metabolite) + H+ | cytosol | - | 868210.3.2067_56.peg | -
GMFL_MII_GLC_GLCAASE: M2 Glucuronide beta-glucuronidase | M2 Glucuronide + H2O => D-glucuronate + Gemfibrozil M2 (Benzyl Alcohol Metabolite) + H+ | cytosol | - | 868210.3.2067_56.peg | -
GMFL_MI_GLC_GLCAASE: M1 Glucuronide beta-glucuronidase | M1 Glucuronide + H2O => D-glucuronate + Gemfibrozil M1 (4-Ring Hydroxylated Metabolite) + H+ | cytosol | - | 868210.3.2067_56.peg | -
GTACMP_GLCAASE: glucuronide-thiomethyl-acetaminophen conjugate beta-glucuronidase | glucuronide-thiomethyl-acetaminophen conjugate + H2O => D-glucuronate + thiomethyl-conjugate-acetaminophen | cytosol | - | 868210.3.2067_56.peg | -
HKtpp: H+/K+ Gastric/Non-Gastric P-ATPase And ABC ATPase, periplasmatic | ATP [cytosol] + H2O [cytosol] + potassium [periplasm] => ADP [cytosol] + H+ [periplasm] + potassium [cytosol] + phosphate [cytosol] | several | 3.6.3.10, 3.6.3.12 | - | -
HST_37_DIGLC_GLCAASE: Hesperetin 3 7-Diglucuronide beta-glucuronidase | H2O + Hesperetin 3,7-Diglucuronide => D-glucuronate + Hesperetin 7-O-Glucuronide (Aglycone Of Hesperidin) | cytosol | - | 868210.3.2067_56.peg | -
HST_7_GLC_GLCAASE: Hesperetin 7-O-Glucuronide (Aglycone Of Hesperidin) beta-glucuronidase | H2O + Hesperetin 7-O-Glucuronide (Aglycone Of Hesperidin) => D-glucuronate + Hesperetin | cytosol | - | 868210.3.2067_56.peg | -
HST_37_DIGLC_GLCAASE2: Hesperetin 3 7-Diglucuronide beta-glucuronidase | H2O + Hesperetin 3,7-Diglucuronide => D-glucuronate + Hesperetin 3-O-Glucuronide (Aglycone Of Hesperidin) | cytosol | - | 868210.3.2067_56.peg | -
HST_3_GLC_GLCAASE: Hesperetin 3-O-Glucuronide (Aglycone Of Hesperidin) beta-glucuronidase | H2O + Hesperetin 3-O-Glucuronide (Aglycone Of Hesperidin) => D-glucuronate + Hesperetin | cytosol | - | 868210.3.2067_56.peg | -
HST_3GLC_7S_GLCAASE: Hesperetin 3-O-Glucuronide 7-Sulfate beta-glucuronidase | H2O + Hesperetin 3-O-Glucuronide 7-Sulfate => D-glucuronate + H+ + Hesperetin 7-O-Sulfate | cytosol | - | 868210.3.2067_56.peg | -
HST_7GLC_3S_GLCAASE: Hesperetin 7-O-Glucuronide 3-Sulfate beta-glucuronidase | H2O + Hesperetin 7-O-Glucuronide 3-Sulfate => D-glucuronate + H+ + Hesperetin 3-O-Sulfate | cytosol | - | 868210.3.2067_56.peg | -
IBUPGLUC_GLCAASE: ibuprofen acyl glucuronide beta-glucuronidase | H2O + ibuprofen acyl glucuronide => D-glucuronate + H+ + ibuprofen-S | cytosol | - | 868210.3.2067_56.peg | -
IMN_GLC_GLCAASE: Indomethacin Glucuronide beta-glucuronidase | H2O + Indomethacin Glucuronide => D-glucuronate + H+ + Indomethacin | cytosol | - | 868210.3.2067_56.peg | -
INV_M1_GLCAASE: Indanyl Glucuronide M1 beta-glucuronidase | H2O + Indanyl Glucuronide M1 => D-glucuronate + H+ + Indinavir | cytosol | - | 868210.3.2067_56.peg | -
ISOSORBIDE_5MN_GLC_GLCAASE: Isosorbide 5-Mononitrate 2-Beta-D-Glucuronide beta-glucuronidase | H2O + Isosorbide 5-Mononitrate 2-Beta-D-Glucuronide => D-glucuronate + Isosorbide 5-Mononitrate | cytosol | - | 868210.3.2067_56.peg | -
KPROFEN_GLC_GLCAASE: Ketoprofen Glucuronide beta-glucuronidase | H2O + Ketoprofen Glucuronide => D-glucuronate + H+ + Ketoprofen (2-(3-Benzoylphenyl)Propionic Acid) | cytosol | - | 868210.3.2067_56.peg | -
LSTN1GLUC_GLCAASE: Losartan-N1-glucuronide beta-glucuronidase | H2O + Losartan-N1-glucuronide => D-glucuronate + H+ + Losartan | cytosol | - | 868210.3.2067_56.peg | -
LSTNM4_GLCAASE: Losartan-M4 (glucuronide derivative) beta-glucuronidase | H2O + Losartan-M4 (glucuronide derivative) => D-glucuronate + H+ + Losartan-E3174/ losartan-M6 | cytosol | - | 868210.3.2067_56.peg | -
LSTNM7_GLCAASE: Losartan-N2-glucuronide / Losartan-M7 beta-glucuronidase | H2O + Losartan-N2-glucuronide / Losartan-M7 => D-glucuronate + H+ + Losartan | cytosol | - | 868210.3.2067_56.peg | -
MDZGLC_GLCAASE: Midazolam-glucuronide beta-glucuronidase | H2O + Midazolam-Glucuronide => D-glucuronate + H+ + Midazolam | cytosol | - | 868210.3.2067_56.peg | -
MDZ_GLC_GLCAASE: Midazolam Glucuronide beta-glucuronidase | H2O + Midazolam Glucuronide => D-glucuronate + Midazolam | cytosol | - | 868210.3.2067_56.peg | -
MISO_GLC_GLCAASE: Misonidazole Glucuronide beta-glucuronidase | H2O + Misonidazole Glucuronide => D-glucuronate + Misonidazole | cytosol | - | 868210.3.2067_56.peg | -
MRPHN_3GLC_GLCAASE: Morphine 3-Glucuronide beta-glucuronidase | H2O + Morphine 3-Glucuronide => D-glucuronate + H+ + Morphine | cytosol | - | 868210.3.2067_56.peg | -
MRPHN_6GLC_GLCAASE: Morphine 6-Glucuronide beta-glucuronidase | H2O + Morphine 6-Glucuronide => D-glucuronate + H+ + Morphine | cytosol | - | 868210.3.2067_56.peg | -
MTZ_GLC_GLCAASE: Metronidazole Beta-D-Glucuronide beta-glucuronidase | H2O + Metronidazole Beta-D-Glucuronide => D-glucuronate + Metronidazole | cytosol | - | 868210.3.2067_56.peg | -
NSLDP_M5_GLC_GLCAASE: Nisoldipine (M5) Glucuronide beta-glucuronidase | H2O + Nisoldipine (M5) Glucuronide => D-glucuronate + H+ + Nisoldipine (M5) | cytosol | - | 868210.3.2067_56.peg | -
NVERP_GLC_GLCAASE: Norverapamil Glucuronide beta-glucuronidase | H2O + H+ + Norverapamil Glucuronide => D-glucuronate + Norverapamil | cytosol | - | 868210.3.2067_56.peg | -
NVERPtepp: beta-glucuronidase reaction product export Norverapamil, periplasmatic | Norverapamil [cytosol] => Norverapamil [periplasm] | several | - | - | -
NZP_NRepp: Nitrazepam Microbiota nitroreduction, periplasmatic | 3 H+ [periplasm] + 3 NADPH [cytosol] + Nitrazepam, Benzalin, Neozepam [periplasm] <=> 7-Amino Nitrozepam [periplasm] + 2 H2O [periplasm] + 3 NADP+ [cytosol] | several | - | - | -
N_OH_PHTN_GLC_GLCAASE: N-Hydroxylated Phenacetin Glucuronide beta-glucuronidase | N-Hydroxylated Phenacetin Glucuronide + H2O => N-Hydroxylated Phenacetin + D-glucuronate | cytosol | - | 868210.3.2067_56.peg | -
ODSM_EGLTMN_GLC_GLCAASE: O-Desmethylepigalantamine Glucuronide beta-glucuronidase | H2O + O-Desmethylepigalantamine Glucuronide => D-glucuronate + O-Desmethylepigalantamine | cytosol | - | 868210.3.2067_56.peg | -
ODSM_GLTMN_GLC_GLCAASE: O-Desmethylgalantamine Glucuronide beta-glucuronidase | H2O + O-Desmethylgalantamine Glucuronide => D-glucuronate + O-Desmethylgalantamine | cytosol | - | 868210.3.2067_56.peg | -
OH_ETR_GLC_GLCAASE: Etravarine Monohydroxylated Glucuronide (M7) beta-glucuronidase | H2O + Etravarine Monohydroxylated Glucuronide (M7) => D-glucuronate + H+ + Etravarine Monohydroxylated (M1, M2, M3) | cytosol | - | 868210.3.2067_56.peg | -
OH_PBL_GLC_GLCAASE: Phenobarbital O-Glucuronide beta-glucuronidase | H2O + Phenobarbital O-Glucuronide => D-glucuronate + P-Hydroxyphenobarbital | cytosol | - | 868210.3.2067_56.peg | -
PHPPA_GLC_GLCAASE: 3-(3-Hydroxyphenyl)Propionate Glucuronide beta-glucuronidase | H2O + 3-(3-Hydroxyphenyl)Propionate Glucuronide => D-glucuronate + p-hydroxyphenylpropionic acid | cytosol | - | 868210.3.2067_56.peg | -
PHTN_GLC_GLCAASE: Phenacetin Glucuronide beta-glucuronidase | H2O + Phenacetin Glucuronide => N-Hydroxylated Phenacetin + D-glucuronate | cytosol | - | 868210.3.2067_56.peg | -
PROB_GLC_GLCAASE: Probenecid Acyl Beta-D-Glucuronide beta-glucuronidase | H2O + Probenecid Acyl Beta-D-Glucuronide => D-glucuronate + H+ + Probenecid | cytosol | - | 868210.3.2067_56.peg | -
PRONT_GLC_GLCAASE: Prontosil Glucuronide beta-glucuronidase | H2O + Prontosil Glucuronide => D-glucuronate + Prontosil | cytosol | - | 868210.3.2067_56.peg | -
PROPL_GLC_GLCAASE: Propranolol Glucuronide beta-glucuronidase | H2O + Propranolol Glucuronide => D-glucuronate + Propranolol | cytosol | - | 868210.3.2067_56.peg | -
PRX_MII_GLC_GLCAASE: Paroxetine Mii Glucuronide beta-glucuronidase | H2O + Paroxetine Mii Glucuronide => D-glucuronate + H+ + Paroxetine Mii | cytosol | - | 868210.3.2067_56.peg | -
PRX_MI_GLC_GLCAASE: Paroxetine Mi Glucuronide beta-glucuronidase | H2O + Paroxetine Mi Glucuronide => D-glucuronate + H+ + Paroxetine Mi | cytosol | - | 868210.3.2067_56.peg | -
PTVSTGLUC_GLCAASE: pitavastatin-glucuronide beta-glucuronidase | 2 H2O + pitavastatin-glucuronide => 2 D-glucuronate + 2 H+ + pitavastatin | cytosol | - | 868210.3.2067_56.peg | -
PVSGLUC_GLCAASE: pravastatin glucuronide beta-glucuronidase | H2O + pravastatin glucuronide => D-glucuronate + pravastatin | cytosol | - | 868210.3.2067_56.peg | -
R406_GLC_GLCAASE: Lactam N-Glucuronide Of R406 beta-glucuronidase | H2O + Lactam N-Glucuronide Of R406 => D-glucuronate + H+ + R406 | cytosol | - | 868210.3.2067_56.peg | -
R529_GLC_GLCAASE: Glucuronide R529 beta-glucuronidase | H2O + Glucuronide R529 => D-glucuronate + H+ + R529 | cytosol | - | 868210.3.2067_56.peg | -
REGFNB_GLC_GLCAASE: Regorafenib-glucuronide beta-glucuronidase | H2O + regorafenib-N-ß-glucuronide => D-glucuronate + H+ + Regorafenib | cytosol | - | 868210.3.2067_56.peg | -
REP_GLC_GLCAASE: Repaglinide Acyl-Beta-D-Glucuronide beta-glucuronidase | H2O + Repaglinide Acyl-Beta-D-Glucuronide => D-glucuronate + H+ + Repaglinide | cytosol | - | 868210.3.2067_56.peg | -
RPN_104557_CB_GLC_GLCAASE: SKF 104557 Carbamyl Glucuronide beta-glucuronidase | H2O + SKF 104557 Carbamyl Glucuronide => CO2 + D-glucuronate + H+ + SKF 104557 (N-Despropyl Ropinirole) | cytosol | - | 868210.3.2067_56.peg | -
RPN_96990_GLC_GLCAASE: SKF 96990 Glucuronide beta-glucuronidase | H2O + SKF 96990 Glucuronide => D-glucuronate + SKF 96990 | cytosol | - | 868210.3.2067_56.peg | -
RPN_OH_GLC_GLCAASE: SKF 89124 Glucuronide beta-glucuronidase | H2O + SKF 89124 Glucuronide => D-glucuronate + Hydroxy Ropinirole | cytosol | - | 868210.3.2067_56.peg | -
RSVGLUC_GLCAASE: rosuvastatin-glucuronide beta-glucuronidase | 2 H2O + rosuvastatin-glucuronide => 2 D-glucuronate + 2 H+ + rosuvastatin | cytosol | - | 868210.3.2067_56.peg | -
R_6OH_WARF_GLC_GLCAASE: R-6-Hydroxywarfarin Glucuronate beta-glucuronidase | R-6-Hydroxywarfarin Glucuronate + H2O => R-6-Hydroxywarfarin + D-glucuronate + 2 H+ | cytosol | - | 868210.3.2067_56.peg | -
R_7OH_WARF_GLC_GLCAASE: R-7-Hydroxy Warfarin Glucuronate beta-glucuronidase | R-7-Hydroxy Warfarin Glucuronate + H2O => R-7-Hydroxywarfarin + D-glucuronate + 2 H+ | cytosol | - | 868210.3.2067_56.peg | -
R_8OH_WARF_GLC_GLCAASE: R-8-Hydroxywarfarin Glucuronate beta-glucuronidase | R-8-Hydroxywarfarin Glucuronate + H2O => R-8-Hydroxywarfarin + D-glucuronate + 2 H+ | cytosol | - | 868210.3.2067_56.peg | -
SCH_488128_GLCAASE: SCH 488128 beta-glucuronidase | H2O + SCH 488128 => Ezetimibe + D-glucuronate | cytosol | - | 868210.3.2067_56.peg | -
SCH_57871_GLC_GLCAASE: SCH 57871 Glucuronide beta-glucuronidase | H2O + SCH 57871 Glucuronide => D-glucuronate + SCH 57871 | cytosol | - | 868210.3.2067_56.peg | -
SELRdmqpp: Selenate reductase (2-demethylmenaquinone), periplasmatic | 2-Demethylmenaquinol 8 [cytosol] + selenate [periplasm] => 2-Demethylmenaquinone 8 [cytosol] + H2O [periplasm] + selenite [periplasm] | several | - | - | -
SELRmqpp: Selenate reductase (Menaquinol), periplasmatic | Menaquinol 8 [cytosol] + selenate [periplasm] => H2O [periplasm] + Menaquinone 8 [cytosol] + selenite [periplasm] | several | - | - | -
SFND_1689_GLC_GLCAASE: Nw 1689 Acyl Glucuronide beta-glucuronidase | H2O + Nw 1689 Acyl Glucuronide => D-glucuronate + H+ + Nw 1689 (N-Dealkylated Safinamide) | cytosol | - | 868210.3.2067_56.peg | -
SFTZ_GLC_GLCAASE: Sulfathiazole Glucuronide beta-glucuronidase | H2O + Sulfathiazole Glucuronide => D-glucuronate + Sulfathiazole | cytosol | - | 868210.3.2067_56.peg | -
SIMVGLUC_GLCAASE: simvastatin-acyl-glucuronide beta-glucuronidase | H2O + simvastatin-acyl-glucuronide => D-glucuronate + H+ + simvastatin dihydroxy acid form | cytosol | - | 868210.3.2067_56.peg | -
SMAP_GLC_GLCAASE: 2-Sulfamoylacetylphenol Glucuronide beta-glucuronidase | H2O + 2-Sulfamoylacetylphenol Glucuronide => D-glucuronate + H+ + 2-Sulfamoylacetylphenol | cytosol | - | 868210.3.2067_56.peg | -
SN38G_GLCAASE: SN38 glucuronide beta-glucuronidase | H2O + SN38 glucuronide => D-glucuronate + H+ + SN-38 | cytosol | - | 868210.3.2067_56.peg | -
SPZ_GLC_GLCAASE: Sulfinpyrazone Glucuronide beta-glucuronidase | H2O + Sulfinpyrazone Glucuronide => D-glucuronate + Sulfinpyrazone | cytosol | - | 868210.3.2067_56.peg | -
SPZ_SFN_GLC_GLCAASE: Sulfinpyrazone Sulfone Glucuronide beta-glucuronidase | H2O + Sulfinpyrazone Sulfone Glucuronide => D-glucuronate + Sulfinpyrazone Sulfone | cytosol | - | 868210.3.2067_56.peg | -
STG_M3_GLCAASE: Sitagliptin M3 (Ether Glucuronide Conjugate Of A Hydroxylated Derivative) beta-glucuronidase | H2O + Sitagliptin M3 (Ether Glucuronide Conjugate Of A Hydroxylated Derivative) => D-glucuronate + Sitagliptin | cytosol | - | 868210.3.2067_56.peg | -
STG_M4_GLCAASE: Sitagliptin M4 (N-Carbomyl Glucuronide Conjugate) beta-glucuronidase | H2O + H+ + Sitagliptin M4 (N-Carbomyl Glucuronide Conjugate) => CO2 + D-glucuronate + Sitagliptin | cytosol | - | 868210.3.2067_56.peg | -
S_4OH_WARF_GLC_GLCAASE: S-4-Hydroxywarfarin Glucuronate beta-glucuronidase | S-4-Hydroxywarfarin Glucuronate + H2O => S-4-Hydroxywarfarin + D-glucuronate + 2 H+ | cytosol | - | 868210.3.2067_56.peg | -
S_6OH_WARF_GLC_GLCAASE: S-6-Hydroxywarfarin Glucuronate beta-glucuronidase | S-6-Hydroxywarfarin Glucuronate + H2O => S-6-Hydroxywarfarin + D-glucuronate + 2 H+ | cytosol | - | 868210.3.2067_56.peg | -
TAT_GLCAASE: N-(2-Methyl-3-Chlorophenyl)-Anthranilic Acid beta-glucuronidase | H2O + N-(2-Methyl-3-Chlorophenyl)-Anthranilic Acid => D-glucuronate + H+ + Tolfenamic Acid | cytosol | - | 868210.3.2067_56.peg | -
TGZ_GLC_GLCAASE: Troglitazone Glucuronide beta-glucuronidase | H2O + Troglitazone Glucuronide => D-glucuronate + Troglitazone | cytosol | - | 868210.3.2067_56.peg | -
THD2pp: NAD(P) transhydrogenase, periplasmatic | 2 H+ [periplasm] + NADH [cytosol] + NADP+ [cytosol] => 2 H+ [cytosol] + NAD+ [cytosol] + NADPH [cytosol] | several | 1.6.1.1 | - | -
TLF_A_M1_GLCAASE: N-(2-Hydroxymethyl-3-Chlorophenyl)-Anthranilic Acid beta-glucuronidase | H2O + N-(2-Hydroxymethyl-3-Chlorophenyl)-Anthranilic Acid => D-glucuronate + H+ + Tolfenamic Acid 2 | cytosol | - | 868210.3.2067_56.peg | -
TLF_A_M2_GLCAASE: N-(2-Hydroxymethyl-3-Chloro-4-Hydroxyphenyl)-Anthranilic Acid beta-glucuronidase | H2O + N-(2-Hydroxymethyl-3-Chloro-4-Hydroxyphenyl)-Anthranilic Acid => D-glucuronate + H+ + Tolfenamic Acid 2A | cytosol | - | 868210.3.2067_56.peg | -
TLF_A_M3_GLCAASE: N-(2-Formyl-3-Chlorophenyl) Anthranilic Acid beta-glucuronidase | H2O + N-(2-Formyl-3-Chlorophenyl) Anthranilic Acid => D-glucuronate + H+ + Tolfenamic Acid 3 | cytosol | - | 868210.3.2067_56.peg | -
TLF_A_M4A_GLCAASE: Tolfenamic Acid M4A beta-glucuronidase | H2O + Tolfenamic Acid M4A => D-glucuronate + H+ + Tolfenamic Acid 1A | cytosol | - | 868210.3.2067_56.peg | -
TLF_A_M4_GLCAASE: N-(2-Methyl-3- Chloro-4-Hydroxyphenyl)-Anthranilic Acid beta-glucuronidase | H2O + N-(2-Methyl-3- Chloro-4-Hydroxyphenyl)-Anthranilic Acid => D-glucuronate + H+ + Tolfenamic Acid 1A | cytosol | - | 868210.3.2067_56.peg | -
TLF_A_M5A_GLCAASE: Tolfenamic Acid M5A beta-glucuronidase | H2O + Tolfenamic Acid M5A => D-glucuronate + Tolfenamic Acid 1B | cytosol | - | 868210.3.2067_56.peg | -
TLF_A_M5B_GLCAASE: Tolfenamic Acid M5B beta-glucuronidase | H2O + Tolfenamic Acid M5B => D-glucuronate + N-(2-Methyl-3-Chloro-5-Hydroxyphenyl)-Anthranilic Acid | cytosol | - | 868210.3.2067_56.peg | -
TLF_A_M5_GLCAASE: N-(2-Methyl-3-Chloro-5-Hydroxyphenyl)-Anthranilic Acid beta-glucuronidase | H2O + N-(2-Methyl-3-Chloro-5-Hydroxyphenyl)-Anthranilic Acid => D-glucuronate + H+ + Tolfenamic Acid 1B | cytosol | - | 868210.3.2067_56.peg | -
TLF_A_M6_GLCAASE: N-(2-Carboxy-3-Chlorophenyl)-Anthranilic Acid beta-glucuronidase | H2O + N-(2-Carboxy-3-Chlorophenyl)-Anthranilic Acid => D-glucuronate + H+ + Tolfenamic Acid 4 | cytosol | - | 868210.3.2067_56.peg | -
TLF_A_M9_GLCAASE: N-(2-Methyl-3-Chloro-4-Metoxyphenyl)-Anthranilic Acid beta-glucuronidase | H2O + N-(2-Methyl-3-Chloro-4-Metoxyphenyl)-Anthranilic Acid => D-glucuronate + H+ + Tolfenamic Acid 1X | cytosol | - | 868210.3.2067_56.peg | -
TLMS_GLC_GLCAASE: Telmisartan Glucuronide beta-glucuronidase | H2O + Telmisartan Glucuronide => D-glucuronate + H+ + Telmisartan | cytosol | - | 868210.3.2067_56.peg | -
TOLCP_AC_GLC_GLCAASE: Tolcapone N-Acetyl Amino Glucuronide beta-glucuronidase | H2O + Tolcapone N-Acetyl Amino Glucuronide => D-glucuronate + Tolcapone N-Acetyl Amino Metabolite | cytosol | - | 868210.3.2067_56.peg | -
TOLCP_AM_GLC_GLCAASE: Tolcapone Amine Glucuronide beta-glucuronidase | H2O + Tolcapone Amine Glucuronide => D-glucuronate + Tolcapone Amine Derivative | cytosol | - | 868210.3.2067_56.peg | -
TOLCP_GLC_GLCAASE: Tolcapone 3-Beta-D-Glucuronide beta-glucuronidase | H2O + Tolcapone 3-Beta-D-Glucuronide => D-glucuronate + Tolcapone | cytosol | - | 868210.3.2067_56.peg | -
TPNO_1GLC_4G_GLCAASE: Tempol 1-O-Glucuronide And 4-O-Glucoside beta-glucuronidase | H2O + Tempol 1-O-Glucuronide And 4-O-Glucoside => D-glucuronate + H+ + Tempol 4-O-Glucoside | cytosol | - | 868210.3.2067_56.peg | -
TPNO_4GLC_GLCAASE: Tempol 4-O-Glucuronide beta-glucuronidase | H2O + Tempol 4-O-Glucuronide => D-glucuronate + H+ + Tempol Hydroxylamine | cytosol | - | 868210.3.2067_56.peg | -
TSACMGLUC_GLCAASE: thiomethyl-sulphoxide-acetaminophen-glucuronide beta-glucuronidase | H2O + thiomethyl-sulphoxide-acetaminophen-glucuronide => D-glucuronate + thiomethyl-sulphoxide-conjugate-acetaminophen | cytosol | - | 868210.3.2067_56.peg | -
ELTR_M3_GLCAASE: Eltrombopag M3 (Glucuronide Conjugate) beta-glucuronidase | 2 S-Adenosyl-L-homocysteine + Eltrombopag M3 (Glucuronide Conjugate) + 4 H+ + 2 NADH => 2 S-Adenosyl-L-methionine + D-glucuronate + 2 NAD+ + Sb-611855 (Intermediate Of M3) | cytosol | - | 868210.3.2067_56.peg | -
GLC3MEACP_GLCAASE: glucuronide-conjugate of 3-methoxy-acetaminophen beta-glucuronidase | S-Adenosyl-L-methionine + glucuronide-conjugate of 3-methoxy-acetaminophen + H2O => 3-methoxy-acetaminophen + S-Adenosyl-L-homocysteine + D-glucuronate + H+ | cytosol | - | 868210.3.2067_56.peg | -